GCF_000008765.1-checkpoint (canc1993/cheshire-gapfilling): Vitamins and Cofactor Biosynthesis
Organism: an organism or community that the file does not name
7 reactions and 5 genes.
The model file names no subsystems; reactions are grouped by the subsystem or pathway that their identifiers have in BiGG, VMH, KEGG or MetaCyc, so a group may be only a fragment of its pathway.

1. Hydroxymethylpyrimidine kinase (CTP)
   4-Amino-5-hydroxymethyl-2-methylpyrimidine + CTP -> 4-Amino-2-methyl-5-phosphomethylpyrimidine + CDP + H+  (cytosol)
   Genes: NP_349695.1

2. Hydroxymethylpyrimidine kinase (UTP)
   4-Amino-5-hydroxymethyl-2-methylpyrimidine + UTP -> 4-Amino-2-methyl-5-phosphomethylpyrimidine + H+ + UDP  (cytosol)
   Genes: NP_349695.1

3. Hydroxymethylpyrimidine kinase (GTP)
   4-Amino-5-hydroxymethyl-2-methylpyrimidine + GTP -> 4-Amino-2-methyl-5-phosphomethylpyrimidine + GDP + H+  (cytosol)
   Genes: NP_349695.1

4. 5,10-methylenetetrahydrofolate reductase (FADH2), EC 1.7.99.5
   FADH2 + H+ + 5,10-Methylenetetrahydrofolate -> 5-Methyltetrahydrofolate + FAD  (cytosol)
   Genes: NP_346932.1

5. Phosphopantothenate-cysteine ligase, EC 6.3.2.5
   D-4'-Phosphopantothenate + CTP + L-Cysteine -> N-((R)-4-Phosphopantothenoyl)-L-cysteine + CDP + H+ + Phosphate  (cytosol)
   Genes: NP_348346.1

6. Oxygen Independent coproporphyrinogen-III oxidase
   2 S-Adenosyl-L-methionine + Coproporphyrinogen III + 2 NADPH + 2 Ferredoxin (oxidized form 4:2) -> 2 CO2 + 2 5'-Deoxyadenosine + 2 H+ + 2 L-Methionine + 2 NADP+ + Protoporphyrinogen IX + 2 Ferredoxin (reduced form 4:2)  (cytosol)
   Genes: NP_347910.1

7. 2C-methyl-D-erythritol 2,4 cyclodiphosphate dehydratase
   2-C-methyl-D-erythritol 2,4-cyclodiphosphate + H+ + Ferredoxin (reduced form 4:2) -> 1-hydroxy-2-methyl-2-(E)-butenyl 4-diphosphate + H2O + Ferredoxin (oxidized form 4:2)  (cytosol)
   Genes: NP_348422.1

Genes: NP_347910.1, NP_349695.1, NP_348422.1, NP_346932.1, NP_348346.1